Lachnobacterium_bovis_NK4B19_[LacbovNK4B19_FD]-draft (thh32/MiMiC2): N10-formyl-tetrahydrofolate biosynthesis
Organism: Lachnobacterium bovis NK4B19
9 reactions and 5 genes.

- 5-10-Methylenetetrahydrofolate + NADP <-> NADPH + 5-10-Methenyltetrahydrofolate in the cytosol. 5,10-methylenetetrahydrofolate:NADP+ oxidoreductase (EC 1.5.1.5), encoded by scaffold00002_82239_81421.
- H2O + 5-10-Methenyltetrahydrofolate <-> H+ + 10-Formyltetrahydrofolate in the cytosol. 5,10-Methenyltetrahydrofolate 5-hydrolase(decyclizing) (EC 3.5.4.9), encoded by scaffold00002_82239_81421.
- H+ + 5-10-Methylenetetrahydrofolate + NADPH -> 5-Methyltetrahydrofolate + NADP in the cytosol. 5-methyltetrahydrofolate:NADP+ oxidoreductase (EC 1.5.1.20, 1.1.1.171), encoded by scaffold00023_33097_31295.
- Homocysteine + 5-Methyltetrahydrofolate -> L-Methionine + Tetrahydrofolate in the cytosol. 5-Methyltetrahydrofolate:L-homocysteine S-methyltransferase (EC 2.1.1.13), encoded by scaffold00023_35752_33326.
- H2O + Glycine + 5-10-Methylenetetrahydrofolate <-> L-Serine + Tetrahydrofolate in the cytosol. 5,10-Methylenetetrahydrofolate:glycine hydroxymethyltransferase (EC 2.1.2.1), encoded by scaffold00022_1886_774.
- L-Serine + H4MPT -> H2O + Glycine + 5,10-Methylenetetrahydromethanopterin in the cytosol. 5,10-methylenetetrahydromethanopterin:glycine hydroxymethyltransferase (EC 2.1.2.1), encoded by scaffold00022_1886_774.
- ATP + 5-Formyltetrahydrofolate -> Phosphate + ADP + 5-10-Methenyltetrahydrofolate in the cytosol. 5-Formyltetrahydrofolate cyclo-ligase (ADP-forming) (EC 6.3.3.2), no gene assigned.
- H+ + NADH + 5-10-Methylenetetrahydrofolate -> NAD + 5-Methyltetrahydrofolate in the cytosol. 5-methyltetrahydrofolate:NAD+ oxidoreductase (EC 1.5.1.20, 1.1.1.171), encoded by scaffold00023_33097_31295.
- 5-Methyltetrahydropteroyltri-L-glutamate + Selenohomocysteine <-> Tetrahydropteroyltri-L-glutamate + Selenomethionine in the cytosol. 5-methyltetrahydropteroyltri-L-glutamate:L-selenohomocysteine Se-methyltransferase (EC 2.1.1.13), encoded by scaffold00023_35752_33326 or scaffold00039_721_1812.